Organism: Drosophila melanogaster
Category: Metabolite Pathway / Metabolic

Summary:
A triglyceride (TG, triacylglycerol, TAG, or triacylglyceride) is an ester derived from glycerol and three fatty acids. Triglycerides are the main constituents of body fat in humans and other animals, as well as vegetable fat (Wikipedia). De novo biosynthesis of triglycerides is also known as the phosphatidic acid pathway. All membrane-localized enzymes are coloured dark green in the image. First, dihydroxyacetone phosphate (or glycerone phosphate) from glycolysis is used by the cytoplasmic enzyme glycerol-3-phosphate dehydrogenase [NAD(+)] to synthesize sn-glycerol 3-phosphate. Second, the mitochondrial outer membrane enzyme glycerol-3-phosphate acyltransferase esterifies an acyl-group to the sn-1 position of sn-glycerol 3-phosphate to form 1-acyl-sn-glycerol 3-phosphate (lysophosphatidic acid or LPA). The next three steps are localized to the endoplasmic reticulum membrane. The enzyme 1-acyl-sn-glycerol-3-phosphate acyltransferase converts LPA into phosphatidic acid (1,2-diacyl-sn-glycerol 3-phosphate) by esterifying an acyl-group to the sn-2 position of the glycerol backbone. Next, phosphatidate phosphatase catalyzes the conversion of phosphatidic acid into diacylglycerol. Last, the enzyme diacylglycerol O-acyltransferase synthesizes triacylglycerol from diacylglycerol and a fatty acyl-CoA.

Steps:
1. NADH + Dihydroxyacetone phosphate + Hydrogen Ion => NAD + Glycerol 3-phosphate; enzyme: Glycerol-3-phosphate dehydrogenase [NAD(+)], cytoplasmic (Gpdh)
2. Tetradecanoyl-CoA + Glycerol 3-phosphate => Coenzyme A + LPA(14:0/0:0); enzyme: BcDNA.GH07066 (mino)
3. Transport: LPA(14:0/0:0) [Mitochondrial Outer Membrane] => LPA(14:0/0:0) [Endoplasmic Reticulum Membrane]
4. Linoleoyl-CoA + LPA(14:0/0:0) => Coenzyme A + PA(14:0/18:2(9Z,12Z)); enzyme: 1-acyl-sn-glycerol-3-phosphate acyltransferase (Agpat1)
5. Water + PA(14:0/18:2(9Z,12Z)) => DG(14:0/18:2(9Z,12Z)/0:0) + Phosphate; enzyme: Phosphatidate phosphatase (wun)
6. DG(14:0/18:2(9Z,12Z)/0:0) + Stearidonoyl-CoA => Coenzyme A + TG(14:0/18:2(9Z,12Z)/18:4(6Z,9Z,12Z,15Z)); enzyme: O-acyltransferase (CG8112)

Linked pathways:
Glycolysis via Dihydroxyacetone phosphate

Proteins:
Putative phosphatidate phosphatase (wun, Q9V576); BcDNA.GH07066 (mino, Q9Y137); O-acyltransferase (CG8112, Q8MYW9); 1-acyl-sn-glycerol-3-phosphate acyltransferase (Agpat1, Q9VYJ4); Glycerol-3-phosphate dehydrogenase [NAD(+)], cytoplasmic (Gpdh, Q9VML0)

Metabolites:
Coenzyme A; DG(14:0/18:2(9Z,12Z)/0:0); Dihydroxyacetone phosphate; Glycerol 3-phosphate; Hydrogen Ion; LPA(14:0/0:0); Linoleoyl-CoA; NAD; NADH; PA(14:0/18:2(9Z,12Z)); Phosphate; Stearidonoyl-CoA; TG(14:0/18:2(9Z,12Z)/18:4(6Z,9Z,12Z,15Z)); Tetradecanoyl-CoA; Water

References:
PMID 8944226, PMID 21676256, PMID 21985965, PMID 10731132, PMID 12537568, PMID 12537572, PMID 8985246

Pathway: De Novo Triacylglycerol Biosynthesis TG(14:0/18:2(9Z,12Z)/18:4(6Z,9Z,12Z,15Z)) (SMP0095784, PW096807)